One subsystem of 446660.0 (lanl/friendlyNets), a genome-scale metabolic model of Adlercreutzia equolifaciens: 34 reactions and 24 genes.
The model file names no subsystems; reactions are grouped by the subsystem or pathway that their identifiers have in BiGG, VMH, KEGG or MetaCyc, so a group may be only a fragment of its pathway.

1. ATP:CMP phosphotransferase, EC 2.7.4.14, 2.7.4.25
   ATP + CMP + H+ ⇌ ADP + CDP  (cytosol)
   Genes: WP_270357230.1

2. ATP:CDP phosphotransferase, EC 2.7.4.6
   ATP + CDP ⇌ ADP + CTP  (cytosol)
   Genes: WP_022739733.1

3. 2'-Deoxyuridine 5'-triphosphate:oxydized-thioredoxin 2'-oxidoreductase, EC 1.17.4.2
   trdrd + CTP → trdox + H2O + dCTP  (cytosol)
   Genes: WP_270356728.1 or WP_114548947.1

4. ATP:dCDP phosphotransferase, EC 2.7.4.6
   dCDP + ATP ⇌ dCTP + ADP  (cytosol)
   Genes: WP_022739733.1

5. NADPH:oxidized-thioredoxin oxidoreductase, EC 1.6.4.5, 1.8.1.9
   NADPH + H+ + trdox ⇌ NADP + trdrd  (cytosol)
   Genes: WP_270357473.1

6. 2'-Deoxyuridine 5'-triphosphate:oxydized-thioredoxin 2'-oxidoreductase, EC 1.17.4.2
   UTP + trdrd → H2O + dUTP + trdox  (cytosol)
   Genes: WP_270356728.1 or WP_114548947.1

7. ATP:dUDP phosphotransferase, EC 2.7.4.6
   dUDP + ATP ⇌ dUTP + ADP  (cytosol)
   Genes: WP_022739733.1

8. dUTP nucleotidohydrolase, EC 3.6.1.19, 3.6.1.23
   H2O + dUTP → PPi + 2 H+ + dUMP  (cytosol)
   Genes: WP_022739908.1

9. ATP:dUMP phosphotransferase, EC 2.7.4.4, 2.7.4.9
   ATP + H+ + dUMP ⇌ ADP + dUDP  (cytosol)
   Genes: WP_161127805.1

10. 2'-Deoxyuridine 5'-monophosphate phosphohydrolase, EC 3.1.3.5
   H2O + dUMP → Deoxyuridine + Phosphate  (cytosol)
   Genes: WP_173114114.1 or WP_270355958.1

11. deoxyuridine:orthophosphate 2-deoxy-D-ribosyltransferase, EC 2.4.2.1, 2.4.2.23, 2.4.2.3
   Phosphate + Deoxyuridine ⇌ Uracil + deoxyribose-1-phosphate  (cytosol)
   Genes: WP_270357461.1

12. UMP:diphosphate phospho-alpha-D-ribosyltransferase, EC 2.4.2.9
   Uracil + PRPP → PPi + H+ + UMP  (cytosol)
   Genes: WP_022739966.1 and WP_114540222.1

13. Uridine 5'-monophosphate phosphohydrolase, EC 3.1.3.5
   H2O + UMP → Uridine + Phosphate  (cytosol)
   Genes: WP_173114114.1 or WP_270355958.1

14. ATP:UMP phosphotransferase, EC 2.7.4.14, 2.7.4.22, 2.7.4.4
   ATP + H+ + UMP ⇌ ADP + UDP  (cytosol)
   Genes: WP_114538647.1

15. 5,10-methylenetetrahydrofolate,NADPH:dUMP C-methyltransferase, EC 2.1.1.148
   5-10-Methylenetetrahydrofolate + dUMP + FADH2 → FAD + H+ + Tetrahydrofolate + dTMP  (cytosol)

16. Thymidylate 5'-phosphohydrolase, EC 3.1.3.35, 3.1.3.5
   dTMP + H2O → Thymidine + Phosphate  (cytosol)
   Genes: WP_173114114.1 or WP_270355958.1

17. ATP:dTMP phosphotransferase, EC 2.7.4.12, 2.7.4.13, 2.7.4.9
   ATP + H+ + dTMP ⇌ ADP + dTDP  (cytosol)
   Genes: WP_161127805.1

18. ATP:dTDP phosphotransferase, EC 2.7.4.6
   ATP + dTDP ⇌ ADP + TTP  (cytosol)
   Genes: WP_022739733.1

19. CTP diphosphohydrolase (diphosphate-forming), EC 3.6.1.-, 3.6.1.65, 3.6.1.8
   H2O + CTP → PPi + CMP + 2 H+  (cytosol)
   Genes: WP_270358129.1

20. ATP:2'-deoxy-5-hydroxymethylcytidine-5'-diphosphate phosphotransferase, EC 2.7.4.6
   2'-Deoxy-5-hydroxymethylcytidine-5'-diphosphate + ATP → 2'-Deoxy-5-hydroxymethylcytidine-5'-triphosphate + ADP  (cytosol)
   Genes: WP_022739733.1

21. ATP:dCMP phosphotransferase, EC 2.7.4.14, 2.7.4.25
   dCMP + ATP + H+ ⇌ ADP + dCDP  (cytosol)
   Genes: WP_270357230.1

22. 2'-Deoxycytidine 5'-monophosphate phosphohydrolase, EC 3.1.3.-, 3.1.3.5
   H2O + dCMP → Deoxycytidine + Phosphate  (cytosol)
   Genes: WP_173114114.1 or WP_270355958.1

23. dCMP aminohydrolase, EC 3.5.4.12
   H2O + H+ + dCMP → dUMP + NH3  (cytosol)
   Genes: WP_022739595.1

24. (S)-Dihydroorotate amidohydrolase, EC 3.5.2.3
   S-Dihydroorotate + H2O ⇌ N-Carbamoyl-L-aspartate + H+  (cytosol)
   Genes: WP_270357442.1

25. Cytidine-5'-monophosphate phosphohydrolase, EC 3.1.3.5, 3.1.3.91
   H2O + CMP → Cytidine + Phosphate  (cytosol)
   Genes: WP_173114114.1 or WP_270355958.1

26. hydrogen-carbonate:L-glutamine amido-ligase (ADP-forming, carbamate-phosphorylating), EC 6.3.5.5
   H2O + 2 ATP + L-Glutamine + H2CO3 → 2 ADP + Phosphate + L-Glutamate + 2 H+ + Carbamoylphosphate  (cytosol)
   Genes: WP_270357367.1 and WP_270357368.1

27. Carbamoyl-phosphate:L-aspartate carbamoyltransferase, EC 2.1.3.2
   L-Aspartate + Carbamoylphosphate → Phosphate + H+ + N-Carbamoyl-L-aspartate  (cytosol)
   Genes: WP_022739965.1

28. (S)-dihydroorotate:NAD+ oxidoreductase, EC 1.3.1.14, 1.3.3.2
   NAD + S-Dihydroorotate ⇌ NADH + H+ + Orotate  (cytosol)
   Genes: WP_022739956.1 or WP_270357366.1

29. Orotidine-5'-phosphate:diphosphate phospho-alpha-D-ribosyl-transferase, EC 2.4.2.10
   Orotate + PRPP → PPi + H+ + Orotidylic acid  (cytosol)
   Genes: WP_270357834.1

30. orotidine-5'-phosphate carboxy-lyase (UMP-forming), EC 4.1.1.23
   Orotidylic acid + H+ → UMP + CO2  (cytosol)
   Genes: WP_114548318.1

31. ATP:UDP phosphotransferase, EC 2.7.4.6
   ATP + UDP ⇌ ADP + UTP  (cytosol)
   Genes: WP_022739733.1

32. Uridine triphosphate pyrophosphohydrolase, EC 3.6.1.19, 3.6.1.8
   H2O + UTP → PPi + 2 H+ + UMP  (cytosol)
   Genes: WP_270358129.1

33. UTP:L-glutamine amido-ligase (ADP-forming), EC 6.3.4.2
   H2O + ATP + L-Glutamine + UTP → ADP + Phosphate + L-Glutamate + CTP + 2 H+  (cytosol)
   Genes: WP_270356358.1

34. UTP:ammonia ligase(ADP-forming), EC 6.3.4.2
   ATP + NH3 + UTP → ADP + Phosphate + CTP + 2 H+  (cytosol)
   Genes: WP_270356358.1

Subsystem: Pyrimidine metabolism